# Non-homologous end-joining - Pseudomonas monteilii SB3101
KEGG pathway pmot03450
Organism: Pseudomonas monteilii SB3101 (Prokaryotes > Bacteria > other Gammaproteobacteria > Pseudomonas)
Genes are placed on KEGG's reference pathway by orthology. The organism may not use every step.
Class: Genetic Information Processing > Replication and repair

[Genes]
* X970_12585: DNA repair protein [K10979]
* ligD (X970_12560): ATP-dependent DNA ligase [K01971; EC 6.5.1.1]
